blankName (saracardoso/Metabolic_Models): Vitamin A metabolism
Organism: Homo sapiens
6 reactions and 7 genes.

- PC-LD pool + retinol → 2-lysolecithin pool + retinyl-ester in the cytosol. Lecithin Retinol Acyltransferase, encoded by LRAT. PMID 14596594, 1503811, 15474300. Closed in the default model.
- 11-cis-retinol + PC-LD pool → 2-lysolecithin pool + retinyl-ester in the cytosol. Lecithin Retinol Acyltransferase (11-Cis) (EC 1.14.14.1), no gene assigned. PMID 1503811.
- 9-cis-retinol + PC-LD pool → 2-lysolecithin pool + Fatty Acid 9-Cis-Retinol in the cytosol. Lecithin Retinol Acyltransferase (9-Cis) (EC 5.4.99.7), no gene assigned. PMID 1503811. Closed in the default model.
- 9-cis-retinol + NADP+ → 9-cis-retinal + H+ + NADPH in the cytosol. Retinol Dehydrogenase (9-Cis, NADPH) (EC 1.1.1.105), encoded by RDH11 or RDH8 or RDH12 or RDH13 or SDR16C5 or RDH14. PMID 12226107, 12372410, 12435598, 1503811, 15258582, 15322982. Closed in the default model.
- 9-cis-retinal + H+ + NADPH + O2 → 4-OH-retinal + H2O + NADP+ in the cytosol. RE1906C (EC 2.5.1.18), no gene assigned. PMID 9647871. Closed in the default model.
- 11-cis-retinal + H+ + NADPH + O2 → 4-OH-9-cis-retinal + H2O + NADP+ in the cytosol. RE1905C (EC 2.5.1.18), no gene assigned. PMID 9647871. Closed in the default model.